# Protein processing in endoplasmic reticulum - Mycobacterium sp. MOTT36Y
KEGG pathway mmm04141
Organism: Mycobacterium sp. MOTT36Y (Prokaryotes > Bacteria > Actinomycetota > Mycobacterium)
The steps and any description are KEGG's general ones. This genome's genes are matched to them by orthology.
Class: Genetic Information Processing > Folding, sorting and degradation

The endoplasmic reticulum (ER) is a subcellular organelle where proteins are folded with the help of lumenal chaperones. Newly synthesized peptides enter the ER via the sec61 pore and are glycosylated. Correctly folded proteins are packaged into transport vesicles that shuttle them to the Golgi complex. Misfolded proteins are retained within the ER lumen in complex with molecular chaperones. Proteins that are terminally misfolded bind to BiP and are directed toward degradation through the proteasome in a process called ER-associated degradation (ERAD). Accumulation of misfolded proteins in the ER causes ER stress and activates a signaling pathway called the unfolded protein response (UPR). In certain severe situations, however, the protective mechanisms activated by the UPR are not sufficient to restore normal ER function and cells die by apoptosis.

Genes:
- W7S_09750: molecular chaperone HtpG [K04079]
- W7S_00435: heat shock protein [K13993]
